One subsystem of AGORA2 Robinsoniella nov ERR2221391, a genome-scale metabolic model of Robinsoniella nov ERR2221391, version 2.01: 4 reactions and 3 genes.

1. Dimethylallyltranstransferase, EC 2.5.1.1
   Dimethylallyl diphosphate + Isopentenyl diphosphate => Geranyl diphosphate + Diphosphate  (cytosol)
   Genes: ERR2221391.contigs.RAST.CDS.2333 and unknown genes

2. Geranyltranstransferase, EC 2.5.1.10
   Geranyl diphosphate + Isopentenyl diphosphate => Farnesyl diphosphate + Diphosphate  (cytosol)
   Genes: unknown genes and ERR2221391.contigs.RAST.CDS.2333

3. Farnesyltranstransferase, EC 2.5.1.29
   Farnesyl diphosphate + Isopentenyl diphosphate => 2-trans,6-trans,10-trans-geranylgeranyl diphosphate(3-) + Diphosphate  (cytosol)
   Genes: ERR2221391.contigs.RAST.CDS.2367

4. Farnesyltranstransferase (Trans, Trans, Cis-Geranylgeranyl Diphosphate-Generating), EC 2.5.1.-
   Farnesyl diphosphate + Isopentenyl diphosphate => Diphosphate + trans,trans,cis-Geranylgeranyl diphosphate  (cytosol)
   Genes: ERR2221391.contigs.RAST.CDS.354

Genes: ERR2221391.contigs.RAST.CDS.2333, ERR2221391.contigs.RAST.CDS.2367, ERR2221391.contigs.RAST.CDS.354

Subsystem: Cholesterol metabolism